One subsystem of Lactobacillus reuteri strain 601f (Tjmoutinho/Lactobacillus), a genome-scale metabolic model of Limosilactobacillus reuteri: 4 reactions and 5 genes.
The model file names no subsystems; reactions are grouped by the subsystem or pathway that their identifiers have in BiGG, VMH, KEGG or MetaCyc, so a group may be only a fragment of its pathway.

1. L-cysteinylglycine dipeptidase, EC 3.4.11.1, 3.4.11.2, 3.4.11.23
   H2O + Cys-Gly <-> Glycine + L-Cysteine  (cytosol)
   Genes: 1598_._322_._peg_._1829 or 1598_._322_._peg_._1068

2. L-Glutamate:L-cysteine gamma-ligase (ADP-forming), EC 6.3.2.2
   ATP + L-Glutamate + L-Cysteine -> ADP + Phosphate + H+ + gamma-Glutamylcysteine  (cytosol)
   Genes: 1598_._322_._peg_._1998 or 1598_._322_._peg_._92

3. glutathione gamma-glutamylaminopeptidase, EC 2.3.2.2, 3.4.19.13
   L-Glutamate + Cys-Gly -> H2O + GSH  (cytosol)

4. Thiosulfate:thiol sulfurtransferase, EC 2.8.1.3
   2 GSH + H2S2O3 <-> H+ + Sulfite + Oxidized glutathione + H2S  (cytosol)
   Genes: 1598_._322_._peg_._438

Genes: 1598_._322_._peg_._1998, 1598_._322_._peg_._92, 1598_._322_._peg_._1829, 1598_._322_._peg_._1068, 1598_._322_._peg_._438

Subsystem: Glutathione metabolism